Gut microbiome atlas model msp_0792: Nitrotoluene degradation
Organism: Clostridium perfringens (metagenomic species pangenome msp_0792)
3 reactions.
The model file names no subsystems; reactions are grouped by the subsystem or pathway that their identifiers have in BiGG, VMH, KEGG or MetaCyc, so a group may be only a fragment of its pathway.

1. rxn07804, EC 1.-.-.-
   2 NADPH + 2 H+ + Trinitrotoluene -> H2O + 2 NADP + 4-Hydroxylamino-2,6-dinitrotoluene  (cytosol)

2. rxn07807, EC 1.-.-.-
   2 NADH + 2 H+ + Trinitrotoluene -> H2O + 2 NAD + 4-Hydroxylamino-2,6-dinitrotoluene  (cytosol)

3. rxn07832, EC 1.-.-.-
   2 NADH + 2 H+ + Trinitrotoluene <-> H2O + 2 NAD + 2-Hydroxylamino-4,6-dinitrotoluene  (cytosol)